Reactions with no subsystem in Staphylococcus aureus subsp. aureus DSM 20231
Subsystem of 1241616.6 (emmamglass/PATHGENN), a genome-scale metabolic model of Staphylococcus aureus subsp. aureus DSM 20231. It holds 97 reactions and 120 genes.
The model names genes by KEGG entries, such as reh:H16_B1699. These are probably homologs, not this organism's own genes.

reaction | equation | compartment | EC | gene rule | PMID
rxn03282 | 5beta-Cholestane-3alpha,7alpha,26-triol + NAD <=> 3alpha,7alpha-Dihydroxy-5beta-cholestan-26-al + NADH + H+ | cytosol | 1.1.1.1 | reh:H16_B1699 or ene:ENT_01630 | -
3alpha,7alpha-Dihydroxy-5beta-cholestan-26-al:NAD+ oxidoreductase | H2O + NAD + 3alpha,7alpha-Dihydroxy-5beta-cholestan-26-al <=> 3alpha,7alpha-Dihydroxy-5beta-cholestanate + NADH + 2 H+ | cytosol | 1.2.1.3 | sau:SA1924 or sac:SACOL0154 or sam:MW1861 | -
2-oxoglutarate synthase | Succinyl-CoA + CO2 + H+ + Reducedferredoxin <=> 2-Oxoglutarate + CoA + Oxidizedferredoxin | cytosol | 1.2.7.3 | sao:SAOUHSC_01267 or sac:SACOL1308 | -
Pled | 2 GTP <=> cdiGMP + 2 PPi + 2 H+ | cytosol | 2.7.7.65 | hmr:Hipma_0333 or cad:Curi_c28900 or apai:APAC_0499 or wen:wHa_01880 or emt:CPZ25_011810 or mev:Metev_1159 or rir:BN877_I1276 or tjr:TherJR_1765 or gtl:EP073_00665 or mhor:MSHOH_2111 | -
NADH:(quinone-acceptor) oxidoreductase | Vitamin K + NADH + H+ <=> Reduced Vitamin K + NAD | cytosol | 1.6.5.2 | swa:A284_10550 or mii:BTJ40_11310 or pdh:B9T62_06150 or bmyo:BG05_2706 | -
Histidinol dehydrogenase | H2O + 2 NAD + L-Histidinol <=> 2 NADH + 3 H+ + L-Histidine | cytosol | 1.1.1.23 | saa:SAUSA300_2611 | -
Protein biosynthesis | 0.5 L-Alanine + 0.25 L-Arginine + 0.5 L-Asparagine + 0.5 L-Aspartate + 0.05 L-Cysteine + 0.25 L-Glutamine + 0.5 L-Glutamate + 0.5 Glycine + 0.05 L-Histidine + 0.5 L-Isoleucine + 0.5 L-Leucine + 0.5 L-Lysine + 0.25 L-Methionine + 0.5 L-Phenylalanine + 0.25 L-Proline + 0.5 L-Serine + 0.5 L-Threonine + 0.05 L-Tryptophan + 0.25 L-Tyrosine + 0.5 L-Valine + H2O + 20 ATP => Protein biosynthesis + 20 ADP + 20 Phosphate | cytosol | - | - | -
Biomass Reaction | 0.4 Protein biosynthesis + 0.15 RNA transcription + 0.05 DNA replication + 0.05 Lipid + 0.2 Cell Wall polymer + 0.2 Cofactor Pool + 20 H2O + 20 ATP => Biomass + 20 ADP + 20 Phosphate | cytosol | - | - | -
Malate Oxidase | O2 + L-Malate => H2O2 + Oxaloacetate | cytosol | 1.1.3.3 | sau:SA2400 or sac:SACOL2362 | -
menaquinol:O2 oxidoreductase (H+-transporting) | O2 + 2 Menaquinol <=> 2 H2O + 2 mql7 | cytosol | 1.10.3.12 | sau:SA0912 or sau:SA0913 or sau:SA0910 or sau:SA0911 | -
glutathione-disulfide reductase | NADH + H+ + Oxidized glutathione <=> NAD + 2 GSH | cytosol | 1.8.1.7 | llm:llmg_2331 | -
2-dehydro-L-idonate:NADP+ 5-oxidoreductase | 2-Dehydro-D-galactonate + NADP <=> 2,5-diketo-D-gluconate + NADPH + H+ | cytosol | 1.1.1.274 | req:REQ_12270 or sav:SAV2200 or arm:ART_3754 | -
Nitrite:(acceptor) oxidoreductase | 2 Cytochrome c3+ + H2O + Nitrite <=> 2 Cytochrome c2+ + Nitrate + 3 H+ | cytosol | 1.7.99.4 | sac:SACOL2395 or sac:SACOL2392 or sam:MW2318 or elp:P12B_c1661 | -
O3-Acetyl-L-serine acetate-lyase (adding hydrogen sulfide) | H2S2O3 + O-Acetyl-L-serine + trdrd <=> trdox + Acetate + H+ + Sulfite + L-Cysteine | cytosol | 2.5.1.47, 2.5.1.49 | carc:NY10_1407 or sesp:BN6_39490 or sau:SA0471 | -
Hydrogen Sulfide Nadp Oxidoreductase | 3 H2O + NADP + H2S <=> NADPH + 5 H+ + Sulfite | cytosol | - | bmyc:DJ92_1849 or sao:SAOUHSC_02947 | -
O-Succinylhomoserine (Thiol)-Lyase | L-Cysteine + O-Succinyl-L-homoserine => Succinate + H+ + Cystathionine | cytosol | 2.5.1.48 | sau:SA0347 | -
Methanol Hydrogen Peroxide Oxidoreductase | Methanol + H2O2 => Formaldehyde + 2 H2O | cytosol | 1.11.1.21, 1.11.1.6, 1.11.1.7 | sau:SA1170 or rsa:RSal33209_0845 | -
ATP:adenylylsulfate 3'-phosphotransferase | Adenylylselenate + ATP <=> 3'-Phosphoadenylylselenate + ADP + H+ | cytosol | 2.7.1.25 | pmob:HG718_01310 or bju:BJ6T_83700 or aoz:HUE56_19560 or gur:Gura_3828 or pcay:FRD00_13355 | -
N-Acetylmuramoyl-Ala amidohydrolase | N-Acetylmuramoyl-Ala + H2O <=> N-Acetyl-D-muramoate + L-Alanine | cytosol | 3.5.1.28 | spet:CEP67_11120 or sagq:EP23_01240 or dpm:FNV33_04275 or cdj:BFC22_03470 or seqo:SE1039_10170 or bcy:Bcer98_3449 or sau:SA1458 or tpz:Tph_c18470 or dfg:B0537_14065 or lbh:Lbuc_1998 | -
3'(2'),5'-BISPHOSPHATE-NUCLEOTIDASE-RXN | Adenosine 3-5-bisphosphate + H2O => AMP + Phosphate | cytosol | 3.1.3.7 | kst:KSMBR1_2007 or dat:HRM2_10850 or aae:aq_1630 or sam:MW1647 | -
UDP-glucose:ditrans,octacis-undecaprenyl-phosphate glucose phosphotransferase | (2Z,6Z,10Z,14Z,18Z,22Z,26Z,30Z,34E,38E)-3,7,11,15,19,23,27,31,35,39,43-undecamethyltetratetraconta-2,6,10,14,18,22,26,30,34,38,42-undecaen-1-yl phosphate + UDP-glucose <=> alpha-D-Glucopyranosyl-diphospho-ditrans,octacis-undecaprenol + UMP | cytosol | 2.7.8.31 | pbor:BSF38_00473 or bfs:BF9343_2695 | -
4-(phosphonooxy)threonine:NAD oxidoreductase | NAD + 4-(Phosphonooxy)-threonine => NADH + CO2 + 3-Amino-2-oxopropyl phosphate | cytosol | 1.1.1.262 | rhj:HZY79_12550 | -
2-Propyn-1-al:NAD+ oxidoreductase | 2-Propyn-1-al + H2O + NAD <=> Propynoate + NADH + 2 H+ | cytosol | 1.2.1.3 | sau:SA1924 or sac:SACOL0154 or sam:MW1861 | -
Glycodeoxycholate amidohydrolase | Glycodeoxycholate + H2O <=> Deoxycholate + Glycine | cytosol | 3.5.1.24 | cbb:CLD_2374 | -
Taurodeoxycholate amidohydrolase | Taurodeoxycholate + H2O <=> Taurine + Deoxycholate | cytosol | 3.5.1.24 | cbb:CLD_2374 | -
6-Phospho-Beta-D-Glucosyl-(1->4)-D-Glucose 6-Phosphoglucohydrolase | cellobiose 6-phoshate + H2O <=> beta-D-Glucose + beta-D-Glucose 6-phosphate | cytosol | 3.2.1.86 | sac:SACOL0251 | -
ATP:N-acetyl-D-glucosamine 1-phosphotransferase | N-Acetyl-beta-D-glucosamine + ATP <=> 2-acetamido-2-deoxy-1-O-phosphonato-alpha-D-glucopyranose + ADP + H+ | cytosol | 2.7.1.162 | metg:HT051_00430 or pmz:HMPREF0659_A5818 | -
tRNA-guanine:queuine tRNA-ribosyltransferase | Base Q + tRNA guanine <=> tRNA queuine + Guanine | cytosol | 2.4.2.29 | psf:PSE_3210 or sau:SA1465 | -
4,4'-Diapophytoene:Fad Oxidoreductase | (4E,6E,8E,10E,12E,14E,16E,18E,20E)-2,6,10,15,19,23-hexamethyltetracosa-2,4,6,8,10,12,14,16,18,20,22-undecaene + 4 FADH2 => 4 FAD + Dehydrosqualene | cytosol | 1.3.8.2 | sau:SA2348 | -
R05617_c | 14 Farnesylfarnesylgeraniol + 37 1-4-Dihydroxy-2-naphthoate <=> 27 CO2 + 14 PPi + 135 H+ + 47 2dmmq7 | cytosol | - | sau:SA0894 | -
Fructokinase | ATP + D-Fructose <=> ADP + H+ + D-fructose-6-phosphate | cytosol | 2.7.1.1, 2.7.1.4 | sau:SA1845 | -
dTDPglucose 4-epimerase | dTDPglucose <=> dTDP-galactose | cytosol | 5.1.3.2 | baco:OXB_0094 or nid:NPIRD3C_0021 or sac:SACOL0113 or fra:Francci3_0224 or sac:SACOL0149 or puv:PUV_23990 | -
Monocarboxylic acid amide amidohydrolase | Monocarboxylic acid amide + H2O <=> NH3 + Carboxylic acid | cytosol | 3.5.1.4 | vei:Veis_0353 or lagg:B0E33_10030 | -
Glucose 6-Phosphate Dehydrogenase (G6P-A) | NADP + 6-O-phosphonato-alpha-D-glucopyranose <=> NADPH + H+ + 6-phospho-D-glucono-1-5-lactone | cytosol | 1.1.1.49 | sau:SA1336 | -
N-acyl-L-homoserine-lactone lactonohydrolase | N-Acyl-L-homoserine lactone + H2O <=> N-Acyl-L-homoserine + H+ | cytosol | 3.1.1.81 | aprs:BI364_15345 | -
(S)-2-Acetolactate pyruvate-lyase (carboxylating) | Pyruvate + 2-Hydroxyethyl-ThPP <=> TPP + (2S)-2-hydroxy-2-methyl-3-oxobutanoate | cytosol | 2.2.1.6 | sau:SA1860 or sao:SAOUHSC_02468 or sac:SACOL2043 | -
(S)-2-Aceto-2-hydroxybutanoate pyruvate-lyase (carboxylating) | 2-Oxobutyrate + 2-Hydroxyethyl-ThPP <=> TPP + 2-Aceto-2-hydroxybutanoate | cytosol | 2.2.1.6 | sau:SA1860 or sao:SAOUHSC_02468 or sac:SACOL2043 | -
2-Acetolactate pyruvate-lyase (carboxylating) | Pyruvate + 2-Hydroxyethyl-ThPP <=> TPP + ALCTT | cytosol | 2.2.1.6 | sau:SA1860 or sao:SAOUHSC_02468 or sac:SACOL2043 | -
UDP-N-acetyl-D-glucosamine:protein-O-beta-N-acetyl-D-glucosaminyl transferase | [Protein]-L-serine + UDP-N-acetylglucosamine <=> [Protein]-3-O-(N-acetyl-D-glucosaminyl)-L-serine + UDP | cytosol | 2.4.1.255 | dfs:HGD76_03640 or cyc:PCC7424_2942 | -
GDP-mannose:D-Glc-beta-(1->4)-Glc-alpha-1-diphospho-ditrans,octacis-undecaprenol 3-alpha-mannosyltransferase | D-Glc-beta-(1->4)-Glc-alpha-1-diphospho-ditrans,octacis-undecaprenol + GDP-mannose <=> D-Man-alpha-(1->3)-D-Glc-beta-(1->4)-D-Glc-alpha-1-diphospho-ditrans,octacis-undecaprenol + GDP | cytosol | 2.4.1.252 | prd:F7984_04750 or fes:HER31_17020 | -
Aconitate Hydratase, Glyoxysome | Citrate <=> Isocitrate | cytosol | 4.2.1.3 | sau:SA1184 | -
Cyanoglycoside glucohydrolase | Cyanoglycoside + H2O <=> Cyanohydrin + D-Glucose | cytosol | 3.2.1.21 | mfol:DXT68_14260 | -
Farnesyl-Diphosphate:Farnesyl-Diphosphate Farnesyltransferase (4,4'-Diapophytoene Forming) | 2 Farnesyldiphosphate => 2 PPi + 2 H+ + Dehydrosqualene | cytosol | 2.5.1.96 | sam:MW2483 | -
(5-L-Glutamyl)-Peptide:Se-Methylselenocysteine 5-Glutamyltransferase | Se-Methylselenocysteine + (5-L-Glutamyl)-peptide <=> 5-L-Glutamyl-Se-methylselenocysteine + Peptide | cytosol | 2.3.2.2 | sac:SACOL0188 | -
gamma-glutamyltranspeptidase family protein | Leukotriene C4 + H2O <=> LTD4 + 2-Aminoglutaric acid | cytosol | 2.3.2.2 | sac:SACOL0188 | -
Gamma Glutamyl Beta Aminopropiononitrile Amidohydrolase | 2-Aminoglutaric acid + H+ + L-3-Cyanoalanine => gamma-Glutamyl-3-aminopropiononitrile + H2O + CO2 | cytosol | - | sac:SACOL0188 | -
Dihydrolipoyllysine-Residue (2-Methylpropanoyl)Transferase, Isovaleryl-Coa Forming | S-(3-Methylbutanoyl)-dihydrolipoamide + CoA <=> Isovaleryl-CoA + Dihydrolipoamide | cytosol | 2.3.1.168 | sao:SAOUHSC_01611 | -
Dihydrolipoamide Dehydrogenase | Dihydrolipoamide + NAD <=> NADH + H+ + Lipoamide | cytosol | 1.8.1.4 | sam:MW1471 or sao:SAOUHSC_01043 | -
PYRUVATEDECARB-RXN | Lipoamide + Pyruvate + H+ => S-Acetyldihydrolipoamide + CO2 | cytosol | 1.2.4.1 | sau:SA0943-1 or sau:SA0944 | -
3-Methyl-2-Oxobutanoate:Lipoamide Oxidoreductase(Decarboxylating And Acceptor-2-Methylpropanoylating) | H+ + 3-Methyl-2-oxobutanoate + Lipoamide => S-(2-Methylpropionyl)-dihydrolipoamide + CO2 | cytosol | 1.2.4.4 | sac:SACOL1561 or sta:STHERM_c19760 or sac:SACOL1562 | -
2-oxoisovalerate dehydrogenase, putative / 3-methyl-2-oxobutanoate dehydrogenase, putative / branched-chain alpha-keto acid dehydrogenase E1 alpha subunit, putative | 2-Oxo-3-methylvalerate + H+ + Lipoamide <=> S-(2-Methylbutanoyl)-dihydrolipoamide + CO2 | cytosol | 1.2.4.4 | sac:SACOL1561 or sta:STHERM_c19760 or sac:SACOL1562 | -
Dihydrolipoyllysine-Residue (2-Methylpropanoyl)Transferase, 2-Methylbutanoyl-Coa Forming | CoA + S-(2-Methylbutanoyl)-dihydrolipoamide <=> 2-Methylbutyryl-CoA + Dihydrolipoamide | cytosol | 2.3.1.168 | sao:SAOUHSC_01611 | -
Purine-Nucleoside:Phosphate Ribosyltransferase | Purine + Ribose 1-phosphate => Nebularine + Phosphate | cytosol | 2.4.2.1 | sau:SA1940 or sau:SA0131 | -
CTP:tRNA cytidylyltransferase | tRNA with a 3' cytidine + CTP <=> tRNA with a 3' CC + PPi + H+ | cytosol | 2.7.7.72 | sac:SACOL1497 or dak:DaAHT2_2074 | -
ATP:tRNA adenylyltransferase | tRNA with a 3' CC + ATP <=> tRNA with a 3' CCA end + PPi + H+ | cytosol | 2.7.7.72 | sac:SACOL1497 or dak:DaAHT2_2074 | -
[enzyme]-S-sulfanylcysteine:tRNA-uridine sulfurtransferase(ATP-hydrolysing) | tRNA uridine + C15812 + ATP <=> tRNA containing s2U + C15811 + PPi + AMP | cytosol | 2.8.1.4 | fph:Fphi_1863 or sau:SA1449 | -
Acylphosphatase | H2O + 1,3-Bisphospho-D-glycerate => Phosphate + H+ + 3-Phosphoglycerate | cytosol | 3.6.1.7 | sau:SA1236 | -
1.3.1.10-RXN | Acyl-[acyl-carrier protein] + NADP <=> trans-2,3-Dehydroacyl-[acyl-carrier protein] + NADPH + H+ | cytosol | 1.3.1.10, 1.3.1.104, 1.3.1.39 | sau:SA0869 | -
4-Carboxy-4-hydroxy-2-oxoadipate hydro-lyase | 4-Carboxy-4-hydroxy-2-oxoadipate <=> 4-Carboxy-2-oxo-3-hexenedioate + H2O | cytosol | 4.2.1.80 | ebw:BWG_0239 | -
acetyl-CoA:phosphinothricin N-acetyltransferase | L-2-Amino-4-(hydroxymethylphosphinyl)butanoate + Acetyl-CoA <=> N-Acetylphinothricin + CoA + H+ | cytosol | 2.3.1.183 | strc:AA958_19955 | -
Protein N6 Octanoyl Lysine Sulfur Sulfurtransferase | Protein N6-(octanoyl)lysine + S-Adenosyl-L-methionine + 2 S <=> L-Methionine + H+ + 5'-Deoxyadenosine + Protein N6-(lipoyl)lysine | cytosol | - | sau:SA0785 | -
Atp:L-Selenomethione S-Adenosyltransferase | H2O + ATP + Selenomethionine <=> Se-Adenosylselenomethionine + Phosphate + PPi + H+ | cytosol | 2.5.1.6 | sam:MW1728 | -
myristoyl-glycerol-3-phosphate O-acyltransferase | Glycerol-3-phosphate + Myristoyl-CoA => 1-tetradecanoyl-sn-glycerol 3-phosphate + CoA | cytosol | 2.3.1.15 | - | -
myristoyl-1-acylglycerol-3-phosphate O-acyltransferase | H+ + Myristoyl-CoA + 1-tetradecanoyl-sn-glycerol 3-phosphate => CoA + 1,2-ditetradecanoyl-sn-glycerol 3-phosphate | cytosol | 2.3.1.51 | - | -
CDP-diacylglycerol synthetase (n-C14:0) | 1,2-ditetradecanoyl-sn-glycerol 3-phosphate + CTP => PPi + H+ + CDP-1,2-ditetradecanoylglycerol | cytosol | 2.7.7.41 | - | -
Phosphatidylglycerol synthase (n-C14:0) | CDP-1,2-ditetradecanoylglycerol + Glycerol-3-phosphate => Phosphatidylglycerophosphate ditetradecanoyl + CMP | cytosol | 2.7.8.5 | - | -
Lipid composition | 0.005 Phosphatidylglycerophosphate dihexadecanoyl + 0.005 Phosphatidylglycerol dioctadecanoyl + 0.005 Phosphatidylglycerophosphate ditetradecanoyl + 0.005 Diglucosyl-1,2 dipalmitoylglycerol + 0.005 Diglucosyl-1,2 dimyristoylglycerol + 0.005 Monoglucosyl-1,2 dipalmitoylglycerol + 0.005 Monoglucosyl-1,2 dimyristoylglycerol => Lipid | cytosol | - | - | -
Phosphatidate phosphatase (n-C14:0) | H2O + 1,2-ditetradecanoyl-sn-glycerol 3-phosphate => 1,2-Diacyl-sn-glycerol ditetradecanoyl + Phosphate + H+ | cytosol | 3.1.3.4 | - | -
myristoyl-UDP-glucosyltransferase (monoglucosyl) | UDP-glucose + 1,2-Diacyl-sn-glycerol ditetradecanoyl => UDP + Monoglucosyl-1,2 dimyristoylglycerol | cytosol | - | - | -
myristoyl-UDP-glucosyltransferase (diglucosyl) | Monoglucosyl-1,2 dimyristoylglycerol + UDP-glucose => Diglucosyl-1,2 dimyristoylglycerol + UDP | cytosol | - | - | -
Glycerol-3-Phosphate: Acyl-Coa Acyltransferase (16:0) | H+ + Glycerol-3-phosphate + Palmitoyl-CoA => CoA + 1-hexadecanoyl-sn-glycerol 3-phosphate | cytosol | 2.3.1.15 | - | -
palmitoyl-1-acylglycerol-3-phosphate O-acyltransferase | 1-hexadecanoyl-sn-glycerol 3-phosphate + Palmitoyl-CoA => CoA + 1,2-dihexadecanoyl-sn-glycerol 3-phosphate | cytosol | 2.3.1.51 | - | -
CDP-diacylglycerol synthetase (n-C16:0) | 1,2-dihexadecanoyl-sn-glycerol 3-phosphate + CTP => CDP-1,2-dihexadecanoylglycerol + PPi + H+ | cytosol | 2.7.7.41 | - | -
Phosphatidylglycerol synthase (n-C16:0) | Glycerol-3-phosphate + CDP-1,2-dihexadecanoylglycerol => CMP + Phosphatidylglycerophosphate dihexadecanoyl | cytosol | 2.7.8.5 | - | -
Phosphatidate phosphatase (n-C16:0) | H2O + 1,2-dihexadecanoyl-sn-glycerol 3-phosphate => 1,2-Diacyl-sn-glycerol dihexadecanoyl + Phosphate + H+ | cytosol | 3.1.3.4 | - | -
palmitoyl-UDP-glucosyltransferase (monoglucosyl) | UDP-glucose + 1,2-Diacyl-sn-glycerol dihexadecanoyl => UDP + Monoglucosyl-1,2 dipalmitoylglycerol | cytosol | - | - | -
palmitoyl-UDP-glucosyltransferase (diglucosyl) | Monoglucosyl-1,2 dipalmitoylglycerol + UDP-glucose => Diglucosyl-1,2 dipalmitoylglycerol + UDP | cytosol | - | - | -
RNA transcription | 0.5 CTP + 0.5 UTP + 2 ATP + 0.5 GTP + H2O => RNA transcription + 2 ADP + 2 Phosphate + PPi | cytosol | - | - | -
DNA replication | dATP + 0.5 dCTP + TTP + 0.5 dGTP + 4 ATP + H2O => DNA replication + 4 ADP + 4 Phosphate + PPi | cytosol | - | - | -
Teichoic acid biosynthesis | N-Acetyl-beta-D-mannosaminyl-1,4-N-acetyl-D- glucosaminyldiphosphoundecaprenol + CDPglycerol => Teichoic acid + CMP | cytosol | - | - | -
Gram positive cell wall biosynthesis | 0.05 Teichoic acid + 1.5 generic peptidoglycan (mass) => Cell Wall polymer | cytosol | - | - | -
mevalonate kinase (ctp) | CTP + Mevalonic acid => H+ + CDP + 5-phosphomevalonate | cytosol | - | - | -
Peptidoglycan synthesis | Undecaprenyl-diphospho-N-acetylmuramoyl-(N-acetylglucosamine)-L-alanyl-gamma-D-glutamyl-L-lysyl-D-alanyl-D-alanine + Undecaprenyl-diphospho-N-acetylmuramoyl--N-acetylglucosamine-L-ala-D-glu-meso-2-6-diaminopimeloyl-D-ala-D-ala + 4 ATP + H2O => generic peptidoglycan (mass) + Bactoprenyl diphosphate + 0.5 D-Alanine + 4 ADP + 4 Phosphate | cytosol | - | - | -
FA_Synth | H2O + 7 ATP + 14 NADPH + 8 Acetyl-CoA + 6 H+ => 14 NADP + 7 ADP + 7 Phosphate + 8 CoA + Palmitate | cytosol | - | - | -
Long-Chain-Fatty-Acid-[Acyl-Carrier-Protein] Ligase (16:0) | ATP + Palmitate + ACP => PPi + AMP + 2 H+ + Palmitoyl-ACP | cytosol | 6.2.1.20 | - | -
4-amino-2-methyl-5-phosphomethylpyrimidine synthetase | H2O + AIR => 2 Formate + 4 H+ + 4-Amino-5-phosphomethyl-2-methylpyrimidine | cytosol | - | - | -
ubiquinol:O2 oxidoreductase | O2 + 2 QH2 => 2 H2O + 2 Q | cytosol | 1.10.3.10, 1.10.3.11 | - | -
acetyl-[acyl-carrier-protein]: malonateS-[acyl-carrier-protein]transferase | H+ + Malonate + Acetyl-ACP => Acetate + Malonyl-acyl-carrierprotein- | cytosol | 2.3.1.187 | - | -
nitric oxide, NADPH2:oxygen oxidoreductase | NADPH + 2 O2 + 2 NO => NADP + H+ + 2 Nitrate | cytosol | 1.14.12.17 | - | -
Cofactor Pool | 0.005 BIOT + 0.005 PAN + 0.005 Pyridoxol + 0.005 Folate + 0.005 Nicotinamide + 0.005 ABEE + 0.005 Riboflavin + 0.005 Thiamin + 0.005 Co2+ + 0.005 Mn2+ + 0.005 Mg + 0.005 Na+ + 0.005 Ca2+ + 0.005 Fe2+ + 0.005 K+ + 0.005 Cl- + 0.005 Acetyl-CoA + 0.0005 CoA + 0.0005 FAD + 0.005 NAD + 0.005 NADH + 0.005 NADP + 0.005 NADPH + 0.005 ATP + 0.005 ADP + 0.5 Phosphate + 0.005 PPi + 0.005 GTP + 0.005 GDP => Cofactor Pool | cytosol | - | - | -
Acetyl-Coa Carboxylase (Biotin-Dependent) | Carboxybiotin-carboxyl-carrier protein + Acetyl-CoA <=> Holo-[carboxylase] + Malonyl-CoA | cytosol | 6.4.1.2 | sam:MW1643 or sau:SA1523 | -
fatty-acyl-CoA synthase (n-C18:0CoA) | 2 NADPH + 3 H+ + Malonyl-CoA + Palmitoyl-CoA => strcoa + H2O + 2 NADP + CoA + CO2 | cytosol | - | - | -
stearoyl-1-acylglycerol-3-phosphate O-acyltransferase | 1-octadecanoyl-sn-glycerol 3-phosphate + H+ + strcoa => 1,2-dioctadecanoyl-sn-glycerol 3-phosphate + CoA | cytosol | 2.3.1.51 | - | -
CDP-diacylglycerol synthetase (n-C18:0) | CTP + 1,2-dioctadecanoyl-sn-glycerol 3-phosphate => PPi + H+ + CDP-1,2-dioctadecanoylglycerol | cytosol | 2.7.7.41 | - | -
Phosphatidylglycerol synthase (n-C18:0) | CDP-1,2-dioctadecanoylglycerol + Glycerol-3-phosphate => Phosphatidylglycerophosphate dioctadecanoyl + CMP | cytosol | 2.7.8.5 | - | -
phosphatidylglycerol phosphate phosphatase (n-C18:0) | H2O + Phosphatidylglycerophosphate dioctadecanoyl => Phosphate + H+ + Phosphatidylglycerol dioctadecanoyl | cytosol | 3.1.3.27 | - | -
biotin carboxylase | ATP + H2CO3 + Holo-[carboxylase] <=> ADP + Phosphate + H+ + Carboxybiotin-carboxyl-carrier protein | cytosol | 6.3.4.14 | sau:SA1357 or sau:SA1434 | -

Genes: reh:H16_B1699, ene:ENT_01630, sao:SAOUHSC_01267, sac:SACOL1308, hmr:Hipma_0333, cad:Curi_c28900, apai:APAC_0499, wen:wHa_01880, emt:CPZ25_011810, mev:Metev_1159, rir:BN877_I1276, tjr:TherJR_1765, gtl:EP073_00665, mhor:MSHOH_2111, swa:A284_10550, mii:BTJ40_11310, pdh:B9T62_06150, bmyo:BG05_2706, saa:SAUSA300_2611, sau:SA2400, sac:SACOL2362, sau:SA0912, sau:SA0913, sau:SA0910, sau:SA0911, llm:llmg_2331, sau:SA0943-1, sau:SA0944, req:REQ_12270, sav:SAV2200, arm:ART_3754, sac:SACOL2395, sac:SACOL2392, sam:MW2318, elp:P12B_c1661, carc:NY10_1407, sesp:BN6_39490, sau:SA0471, sau:SA1170, rsa:RSal33209_0845, pmob:HG718_01310, bju:BJ6T_83700, aoz:HUE56_19560, gur:Gura_3828, pcay:FRD00_13355, spet:CEP67_11120, sagq:EP23_01240, dpm:FNV33_04275, cdj:BFC22_03470, seqo:SE1039_10170, bcy:Bcer98_3449, sau:SA1458, tpz:Tph_c18470, dfg:B0537_14065, lbh:Lbuc_1998, kst:KSMBR1_2007, dat:HRM2_10850, aae:aq_1630, sam:MW1647, pbor:BSF38_00473, bfs:BF9343_2695, sam:MW1643, sau:SA1523, bmyc:DJ92_1849, sao:SAOUHSC_02947, rhj:HZY79_12550, sam:MW1471, sao:SAOUHSC_01043, sac:SACOL1561, sta:STHERM_c19760, sac:SACOL1562, sau:SA1924, sac:SACOL0154, sam:MW1861, cbb:CLD_2374, sac:SACOL0251, metg:HT051_00430, pmz:HMPREF0659_A5818, psf:PSE_3210, sau:SA1465, sau:SA2348, sau:SA1357, sau:SA1434, sau:SA0894, sau:SA1845, baco:OXB_0094, nid:NPIRD3C_0021, sac:SACOL0113, fra:Francci3_0224, sac:SACOL0149, puv:PUV_23990, vei:Veis_0353, lagg:B0E33_10030, sau:SA1336, aprs:BI364_15345, sau:SA1860, sao:SAOUHSC_02468, sac:SACOL2043, dfs:HGD76_03640, cyc:PCC7424_2942, prd:F7984_04750, fes:HER31_17020, sau:SA1184, mfol:DXT68_14260, sam:MW2483, sac:SACOL0188, sao:SAOUHSC_01611, sau:SA1940, sau:SA0131, sac:SACOL1497, dak:DaAHT2_2074, fph:Fphi_1863, sau:SA1449, sau:SA1236, sau:SA0869, ebw:BWG_0239, strc:AA958_19955, sau:SA0785, sam:MW1728, sau:SA0347